bin35.mdl (vicru93/Community-scale-metabolic-modelling-in-AD): Transport
Organism: an organism or community that the file does not name
56 reactions and 86 genes.
The model file names no subsystems; reactions are grouped by the subsystem or pathway that their identifiers have in BiGG, VMH, KEGG or MetaCyc, so a group may be only a fragment of its pathway.

reaction | equation | compartment | EC | gene rule | PMID
rxn05561_c0: Transport of dicarboxylates, extracellular | H+ [extracellular space] + Fumarate [extracellular space] <-> H+ [cytosol] + Fumarate [cytosol] | several | 2.A.56.-.- | bin35.fa_assembly.RAST.CDS.875 and bin35.fa_assembly.RAST.CDS.875_mRNA | -
rxn05614_c0: L-methionine R-oxide transport via ABC system | H2O [cytosol] + ATP [cytosol] + L-methionine R-oxide [extracellular space] -> ADP [cytosol] + Phosphate [cytosol] + H+ [cytosol] + L-methionine R-oxide [cytosol] | several | - | bin35.fa_assembly.RAST.CDS.1567_mRNA and bin35.fa_assembly.RAST.CDS.1566 and bin35.fa_assembly.RAST.CDS.1567 and bin35.fa_assembly.RAST.CDS.1566_mRNA | -
rxn10344_c0: Lead (Pb+2) ABC transporter | H2O [cytosol] + ATP [cytosol] + Pb [cytosol] -> ADP [cytosol] + Phosphate [cytosol] + H+ [cytosol] + Pb [extracellular space] | several | - | bin35.fa_assembly.RAST.CDS.2214 and bin35.fa_assembly.RAST.CDS.2154 and bin35.fa_assembly.RAST.CDS.1606 and bin35.fa_assembly.RAST.CDS.2153 and bin35.fa_assembly.RAST.CDS.143 and bin35.fa_assembly.RAST.CDS.1521 | -
rxn05542_c0: oligopeptide-transporting ATPase | H2O [cytosol] + ATP [cytosol] + L-alanylglycine [extracellular space] -> ADP [cytosol] + Phosphate [cytosol] + H+ [cytosol] + L-alanylglycine [cytosol] | several | 3.6.3.23 | bin35.fa_assembly.RAST.CDS.2078_mRNA and bin35.fa_assembly.RAST.CDS.2078 | -
rxn05545_c0: Dipeptide transport via ABC system (ala-thr) | H2O [cytosol] + ATP [cytosol] + ala-L-Thr-L [extracellular space] -> ADP [cytosol] + Phosphate [cytosol] + H+ [cytosol] + ala-L-Thr-L [cytosol] | several | 3.A.1.5.- | bin35.fa_assembly.RAST.CDS.2078_mRNA and bin35.fa_assembly.RAST.CDS.2078 | -
rxn05541_c0: Dipeptide transport via ABC system (ala-glu) | H2O [cytosol] + ATP [cytosol] + ala-L-glu-L [extracellular space] -> ADP [cytosol] + Phosphate [cytosol] + H+ [cytosol] + ala-L-glu-L [cytosol] | several | 3.A.1.5.- | bin35.fa_assembly.RAST.CDS.2078_mRNA and bin35.fa_assembly.RAST.CDS.2078 | -
rxn05647_c0: salicin transport via PEP:Pyr PTS | Phosphoenolpyruvate [cytosol] + Salicin [extracellular space] <-> Pyruvate [cytosol] + Salicin-6P [cytosol] | several | - | bin35.fa_assembly.RAST.CDS.1940_mRNA and bin35.fa_assembly.RAST.CDS.1940 and bin35.fa_assembly.RAST.CDS.2713_mRNA and bin35.fa_assembly.RAST.CDS.2713 | -
rxn05617_c0: mannitol transport via PEP:Pyr PTS | Phosphoenolpyruvate [cytosol] + D-Mannitol [extracellular space] <-> Pyruvate [cytosol] + D-mannitol-1-phosphate [cytosol] | several | - | bin35.fa_assembly.RAST.CDS.1940_mRNA and bin35.fa_assembly.RAST.CDS.1940 and bin35.fa_assembly.RAST.CDS.2713_mRNA and bin35.fa_assembly.RAST.CDS.2713 | -
rxn05607_c0: maltose transport via PEP:Pyr PTS | Phosphoenolpyruvate [cytosol] + Maltose [extracellular space] <-> Pyruvate [cytosol] + maltose-6-phosphate [cytosol] | several | - | bin35.fa_assembly.RAST.CDS.1940_mRNA and bin35.fa_assembly.RAST.CDS.1940 and bin35.fa_assembly.RAST.CDS.2713_mRNA and bin35.fa_assembly.RAST.CDS.2713 | -
rxn05567_c0: Galactitol transport via PEP:Pyr PTS | Phosphoenolpyruvate [cytosol] + Dulcose [extracellular space] <-> Pyruvate [cytosol] + Galactitol 1-phosphate [cytosol] | several | - | bin35.fa_assembly.RAST.CDS.1940_mRNA and bin35.fa_assembly.RAST.CDS.1940 and bin35.fa_assembly.RAST.CDS.2713_mRNA and bin35.fa_assembly.RAST.CDS.2713 | -
rxn05485_c0: N-Acetyl-D-glucosamine transport via PEP:Pyr PTS | Phosphoenolpyruvate [cytosol] + N-Acetyl-D-glucosamine [extracellular space] <-> Pyruvate [cytosol] + N-Acetyl-D-glucosamine 6-phosphate [cytosol] | several | - | bin35.fa_assembly.RAST.CDS.1940_mRNA and bin35.fa_assembly.RAST.CDS.1940 and bin35.fa_assembly.RAST.CDS.2713_mRNA and bin35.fa_assembly.RAST.CDS.2713 | -
rxn10481_c0: Copper transport via ABC system | H2O [cytosol] + ATP [cytosol] + Cu2+ [extracellular space] -> ADP [cytosol] + Phosphate [cytosol] + Cu2+ [cytosol] + H+ [cytosol] | several | - | bin35.fa_assembly.RAST.CDS.2214 and bin35.fa_assembly.RAST.CDS.2154 and bin35.fa_assembly.RAST.CDS.1606 and bin35.fa_assembly.RAST.CDS.2153 and bin35.fa_assembly.RAST.CDS.143 and bin35.fa_assembly.RAST.CDS.1521 | -
rxn05539_c0: oligopeptide-transporting ATPase | H2O [cytosol] + ATP [cytosol] + Cys-Gly [extracellular space] -> ADP [cytosol] + Phosphate [cytosol] + H+ [cytosol] + Cys-Gly [cytosol] | several | 3.6.3.23 | bin35.fa_assembly.RAST.CDS.2463 and bin35.fa_assembly.RAST.CDS.2463_mRNA and bin35.fa_assembly.RAST.CDS.2078_mRNA and bin35.fa_assembly.RAST.CDS.2078 | -
rxn12405_c0: transport of (r)-3-hydroxybutanoate [extraorganism-cytosol](passive) | (R)-3-Hydroxybutanoate [extracellular space] <-> (R)-3-Hydroxybutanoate [cytosol] | several | - | bin35.fa_assembly.RAST.CDS.282_mRNA and bin35.fa_assembly.RAST.CDS.282 | -
rxn05585_c0: hexanesulfonate transport via ABC system | H2O [cytosol] + ATP [cytosol] + hexanesulfonate [extracellular space] -> ADP [cytosol] + Phosphate [cytosol] + H+ [cytosol] + hexanesulfonate [cytosol] | several | - | bin35.fa_assembly.RAST.CDS.2151 and bin35.fa_assembly.RAST.CDS.2151_mRNA and bin35.fa_assembly.RAST.CDS.2152_mRNA and bin35.fa_assembly.RAST.CDS.2152 | -
rxn05535_c0: oligopeptide-transporting ATPase | H2O [cytosol] + ATP [cytosol] + Gly-Met [extracellular space] -> ADP [cytosol] + Phosphate [cytosol] + H+ [cytosol] + Gly-Met [cytosol] | several | 3.6.3.23 | bin35.fa_assembly.RAST.CDS.2078_mRNA and bin35.fa_assembly.RAST.CDS.2078 | -
rxn05145_c0: phosphate-transporting ATPase | H2O [cytosol] + ATP [cytosol] + Phosphate [extracellular space] -> ADP [cytosol] + 2 Phosphate [cytosol] + H+ [cytosol] | several | 3.6.3.27, 7.3.2.1 | (bin35.fa_assembly.RAST.CDS.1624 and bin35.fa_assembly.RAST.CDS.1623_mRNA and bin35.fa_assembly.RAST.CDS.1622_mRNA and bin35.fa_assembly.RAST.CDS.1622 and bin35.fa_assembly.RAST.CDS.1621_mRNA and bin35.fa_assembly.RAST.CDS.1623 and bin35.fa_assembly.RAST.CDS.1624_mRNA and bin35.fa_assembly.RAST.CDS.1621) or (bin35.fa_assembly.RAST.CDS.771_mRNA and bin35.fa_assembly.RAST.CDS.1907 and bin35.fa_assembly.RAST.CDS.2474_mRNA and bin35.fa_assembly.RAST.CDS.65_mRNA and bin35.fa_assembly.RAST.CDS.771 and bin35.fa_assembly.RAST.CDS.65 and bin35.fa_assembly.RAST.CDS.1907_mRNA and bin35.fa_assembly.RAST.CDS.2474) | -
rxn05533_c0: oligopeptide-transporting ATPase | H2O [cytosol] + ATP [cytosol] + ala-L-asp-L [extracellular space] -> ADP [cytosol] + Phosphate [cytosol] + H+ [cytosol] + ala-L-asp-L [cytosol] | several | 3.6.3.23 | bin35.fa_assembly.RAST.CDS.2078_mRNA and bin35.fa_assembly.RAST.CDS.2078 | -
rxn12850_c0: Gly-Phe ABC transporters | H2O [cytosol] + ATP [cytosol] + Gly-Phe [extracellular space] -> ADP [cytosol] + Phosphate [cytosol] + H+ [cytosol] + Gly-Phe [cytosol] | several | 3.A.1.5.- | bin35.fa_assembly.RAST.CDS.2078_mRNA and bin35.fa_assembly.RAST.CDS.2078 | -
rxn05183_c0: D-methionine transport via ABC system | H2O [cytosol] + ATP [cytosol] + D-Methionine [extracellular space] -> ADP [cytosol] + Phosphate [cytosol] + H+ [cytosol] + D-Methionine [cytosol] | several | 7.4.2.j | bin35.fa_assembly.RAST.CDS.1567_mRNA and bin35.fa_assembly.RAST.CDS.1566 and bin35.fa_assembly.RAST.CDS.1567 and bin35.fa_assembly.RAST.CDS.1566_mRNA | -
rxn12848_c0: Gly-Cys ABC transporters | H2O [cytosol] + ATP [cytosol] + Gly-Cys [extracellular space] -> ADP [cytosol] + Phosphate [cytosol] + H+ [cytosol] + Gly-Cys [cytosol] | several | 3.A.1.5.- | bin35.fa_assembly.RAST.CDS.2078_mRNA and bin35.fa_assembly.RAST.CDS.2078 | -
rxn05163_c0: putrescine transport via ABC system | H2O [cytosol] + ATP [cytosol] + Putrescine [extracellular space] -> ADP [cytosol] + Phosphate [cytosol] + H+ [cytosol] + Putrescine [cytosol] | several | 3.6.3.31 | bin35.fa_assembly.RAST.CDS.2663 and bin35.fa_assembly.RAST.CDS.1748_mRNA and bin35.fa_assembly.RAST.CDS.1746_mRNA and bin35.fa_assembly.RAST.CDS.660 and bin35.fa_assembly.RAST.CDS.659 and bin35.fa_assembly.RAST.CDS.2663_mRNA and bin35.fa_assembly.RAST.CDS.660_mRNA and bin35.fa_assembly.RAST.CDS.659_mRNA and bin35.fa_assembly.RAST.CDS.1747 and bin35.fa_assembly.RAST.CDS.1748 and bin35.fa_assembly.RAST.CDS.1745_mRNA and bin35.fa_assembly.RAST.CDS.1747_mRNA and bin35.fa_assembly.RAST.CDS.1746 and bin35.fa_assembly.RAST.CDS.1745 | -
rxn05547_c0: oligopeptide-transporting ATPase | H2O [cytosol] + ATP [cytosol] + Gly-Gln [extracellular space] -> ADP [cytosol] + Phosphate [cytosol] + H+ [cytosol] + Gly-Gln [cytosol] | several | 3.6.3.23 | bin35.fa_assembly.RAST.CDS.2078_mRNA and bin35.fa_assembly.RAST.CDS.2078 | -
rxn05645_c0: riboflavin transport in via proton symport | H+ [extracellular space] + Riboflavin [extracellular space] <-> H+ [cytosol] + Riboflavin [cytosol] | several | - | bin35.fa_assembly.RAST.CDS.2169 and bin35.fa_assembly.RAST.CDS.1965 and bin35.fa_assembly.RAST.CDS.2169_mRNA and bin35.fa_assembly.RAST.CDS.1965_mRNA | -
rxn05173_c0: L-arabinose transport via ABC system | H2O [cytosol] + ATP [cytosol] + L-Arabinose [extracellular space] -> ADP [cytosol] + Phosphate [cytosol] + H+ [cytosol] + L-Arabinose [cytosol] | several | - | bin35.fa_assembly.RAST.CDS.2223 and bin35.fa_assembly.RAST.CDS.2224_mRNA and bin35.fa_assembly.RAST.CDS.2223_mRNA and bin35.fa_assembly.RAST.CDS.2224 | -
rxn05170_c0: Maltose-ABC transport | H2O [cytosol] + ATP [cytosol] + Maltose [extracellular space] -> ADP [cytosol] + Phosphate [cytosol] + H+ [cytosol] + Maltose [cytosol] | several | 3.6.3.18, 3.6.3.19 | bin35.fa_assembly.RAST.CDS.2576 and bin35.fa_assembly.RAST.CDS.2665_mRNA and bin35.fa_assembly.RAST.CDS.2665 and bin35.fa_assembly.RAST.CDS.2576_mRNA | -
rxn12851_c0: Gly-Try ABC transporters | H2O [cytosol] + ATP [cytosol] + Gly-Tyr [extracellular space] -> ADP [cytosol] + Phosphate [cytosol] + H+ [cytosol] + Gly-Tyr [cytosol] | several | 3.A.1.5.- | bin35.fa_assembly.RAST.CDS.2078_mRNA and bin35.fa_assembly.RAST.CDS.2078 | -
rxn05613_c0: L-methionine S-oxide transport via ABC system | H2O [cytosol] + ATP [cytosol] + L-Methionine S-oxide [extracellular space] -> ADP [cytosol] + Phosphate [cytosol] + H+ [cytosol] + L-Methionine S-oxide [cytosol] | several | - | bin35.fa_assembly.RAST.CDS.1567_mRNA and bin35.fa_assembly.RAST.CDS.1566 and bin35.fa_assembly.RAST.CDS.1567 and bin35.fa_assembly.RAST.CDS.1566_mRNA | -
rxn05544_c0: oligopeptide-transporting ATPase | H2O [cytosol] + ATP [cytosol] + Ala-Leu [extracellular space] -> ADP [cytosol] + Phosphate [cytosol] + H+ [cytosol] + Ala-Leu [cytosol] | several | 3.6.3.23 | bin35.fa_assembly.RAST.CDS.2078_mRNA and bin35.fa_assembly.RAST.CDS.2078 | -
rxn05599_c0: cysteate transport via ABC system | H2O [cytosol] + ATP [cytosol] + L-Cysteate [extracellular space] -> ADP [cytosol] + Phosphate [cytosol] + H+ [cytosol] + L-Cysteate [cytosol] | several | - | bin35.fa_assembly.RAST.CDS.2151 and bin35.fa_assembly.RAST.CDS.2151_mRNA and bin35.fa_assembly.RAST.CDS.2152_mRNA and bin35.fa_assembly.RAST.CDS.2152 | -
rxn05537_c0: oligopeptide-transporting ATPase | H2O [cytosol] + ATP [cytosol] + gly-asp-L [extracellular space] -> ADP [cytosol] + Phosphate [cytosol] + H+ [cytosol] + gly-asp-L [cytosol] | several | 3.6.3.23 | bin35.fa_assembly.RAST.CDS.2078_mRNA and bin35.fa_assembly.RAST.CDS.2078 | -
rxn05313_c0: phosphate transport in/out via three Na+ symporter | Phosphate [extracellular space] + 3 Na+ [extracellular space] -> Phosphate [cytosol] + 3 Na+ [cytosol] | several | 2.A.58.-.- | bin35.fa_assembly.RAST.CDS.2351 and bin35.fa_assembly.RAST.CDS.450_mRNA and bin35.fa_assembly.RAST.CDS.450 and bin35.fa_assembly.RAST.CDS.2351_mRNA and bin35.fa_assembly.RAST.CDS.2215 and bin35.fa_assembly.RAST.CDS.2215_mRNA | -
rxn05620_c0: MOPS transport via ABC system | H2O [cytosol] + ATP [cytosol] + MOPS [extracellular space] -> ADP [cytosol] + Phosphate [cytosol] + H+ [cytosol] + MOPS [cytosol] | several | - | bin35.fa_assembly.RAST.CDS.2151 and bin35.fa_assembly.RAST.CDS.2151_mRNA and bin35.fa_assembly.RAST.CDS.2152_mRNA and bin35.fa_assembly.RAST.CDS.2152 | -
rxn05538_c0: Dipeptide transport via ABC system (gly-pro-L) | H2O [cytosol] + ATP [cytosol] + gly-pro-L [extracellular space] -> ADP [cytosol] + Phosphate [cytosol] + H+ [cytosol] + gly-pro-L [cytosol] | several | 3.A.1.5.- | bin35.fa_assembly.RAST.CDS.2078_mRNA and bin35.fa_assembly.RAST.CDS.2078 | -
rxn05651_c0: sulfate transport in via proton symport | Sulfate [extracellular space] + H+ [extracellular space] <-> Sulfate [cytosol] + H+ [cytosol] | several | 2.A.53.-.- | bin35.fa_assembly.RAST.CDS.206 and bin35.fa_assembly.RAST.CDS.206_mRNA | -
rxn05176_c0: thiosulfate transport via ABC system | H2O [cytosol] + ATP [cytosol] + H2S2O3 [extracellular space] -> ADP [cytosol] + Phosphate [cytosol] + H+ [cytosol] + H2S2O3 [cytosol] | several | 3.6.3.25 | bin35.fa_assembly.RAST.CDS.2764 and bin35.fa_assembly.RAST.CDS.2764_mRNA | -
rxn12849_c0: Gly-Leu ABC transporters | H2O [cytosol] + ATP [cytosol] + Gly-Leu [extracellular space] -> ADP [cytosol] + Phosphate [cytosol] + H+ [cytosol] + Gly-Leu [cytosol] | several | 3.A.1.5.- | bin35.fa_assembly.RAST.CDS.2078_mRNA and bin35.fa_assembly.RAST.CDS.2078 | -
rxn05534_c0: Dipeptide transport via ABC system (gly-glu) | H2O [cytosol] + ATP [cytosol] + gly-glu-L [extracellular space] -> ADP [cytosol] + Phosphate [cytosol] + H+ [cytosol] + gly-glu-L [cytosol] | several | - | bin35.fa_assembly.RAST.CDS.2078_mRNA and bin35.fa_assembly.RAST.CDS.2078 | -
rxn05540_c0: oligopeptide-transporting ATPase | H2O [cytosol] + ATP [cytosol] + Ala-Gln [extracellular space] -> ADP [cytosol] + Phosphate [cytosol] + H+ [cytosol] + Ala-Gln [cytosol] | several | 3.6.3.23 | bin35.fa_assembly.RAST.CDS.2078_mRNA and bin35.fa_assembly.RAST.CDS.2078 | -
rxn05536_c0: Dipeptide transport via ABC system (met-ala) | H2O [cytosol] + ATP [cytosol] + met-L-ala-L [extracellular space] -> ADP [cytosol] + Phosphate [cytosol] + H+ [cytosol] + met-L-ala-L [cytosol] | several | 3.A.1.5.- | bin35.fa_assembly.RAST.CDS.2078_mRNA and bin35.fa_assembly.RAST.CDS.2078 | -
rxn05546_c0: Dipeptide transport via ABC system (gly-asn) | H2O [cytosol] + ATP [cytosol] + gly-asn-L [extracellular space] -> ADP [cytosol] + Phosphate [cytosol] + H+ [cytosol] + gly-asn-L [cytosol] | several | 3.A.1.5.- | bin35.fa_assembly.RAST.CDS.2078_mRNA and bin35.fa_assembly.RAST.CDS.2078 | -
rxn05543_c0: oligopeptide-transporting ATPase | H2O [cytosol] + ATP [cytosol] + Ala-His [extracellular space] -> ADP [cytosol] + Phosphate [cytosol] + H+ [cytosol] + Ala-His [cytosol] | several | 3.6.3.23 | bin35.fa_assembly.RAST.CDS.2078_mRNA and bin35.fa_assembly.RAST.CDS.2078 | -
rxn08241_c0: cobalt (Co+2) transport via diffusion (extracellular to periplasm) | Co2+ [cytosol] <-> Co2+ [extracellular space] | several | - | bin35.fa_assembly.RAST.CDS.529 and bin35.fa_assembly.RAST.CDS.529_mRNA | -
rxn43657_c0: Zn2+:proton symport | Zn2+ [extracellular space] + H+ [extracellular space] <-> Zn2+ [cytosol] + H+ [cytosol] | several | - | bin35.fa_assembly.RAST.CDS.1439 and bin35.fa_assembly.RAST.CDS.2236_mRNA and bin35.fa_assembly.RAST.CDS.1439_mRNA and bin35.fa_assembly.RAST.CDS.307 and bin35.fa_assembly.RAST.CDS.2236 and bin35.fa_assembly.RAST.CDS.307_mRNA | -
rxn05730_c0: Tetrathionate transport in via proton symport | H+ [extracellular space] + Tetrathionate [extracellular space] <-> H+ [cytosol] + Tetrathionate [cytosol] | several | - | - | -
rxn05195_c0: ATP phosphohydrolase (ferric-ion-transporting) | H2O [cytosol] + ATP [cytosol] + fe3 [extracellular space] -> ADP [cytosol] + Phosphate [cytosol] + H+ [cytosol] + fe3 [cytosol] | several | 3.6.3.30 | - | -
rxn08691_c0: hydrogen transport via diffusion (extracellular to periplasm) | H2 [cytosol] <-> H2 [extracellular space] | several | - | - | -
rxn08350_c0: D-lactate transport via proton symport (periplasm) | H+ [extracellular space] + D-Lactate [extracellular space] <-> H+ [cytosol] + D-Lactate [cytosol] | several | - | - | -
rxn05497_c0: AMP transport in/out via proton symport | AMP [extracellular space] + H+ [extracellular space] -> AMP [cytosol] + H+ [cytosol] | several | - | - | -
rxn10832_c0: CoA transporter | CoA [extracellular space] -> CoA [cytosol] | several | - | - | -
rxn05481_c0: 5-Methylthio-D-ribose transport in/out via proton symport | H+ [cytosol] + 5-Methylthio-D-ribose [cytosol] -> H+ [extracellular space] + 5-Methylthio-D-ribose [extracellular space] | several | - | - | -
rxn12539_c0: Glutathione transport via proton symport | GSH [extracellular space] + H+ [extracellular space] -> GSH [cytosol] + H+ [cytosol] | several | - | - | -
rxn05579_c0: Glycine betaine transport via proton symport, reversible | H+ [extracellular space] + BET [extracellular space] -> H+ [cytosol] + BET [cytosol] | several | 2.A.1.6.- | - | -
rxn05618_c0: manganese transport in via proton symport | Mn2+ [extracellular space] + H+ [extracellular space] -> Mn2+ [cytosol] + H+ [cytosol] | several | 2.A.55.-.- | - | -
rxn13726_c0: NADH dehydrogenase (ubiquinone-8 & 4 protons) | NAD [cytosol] + 4 H+ [extracellular space] + Ubiquinol-8 [cytosol] -> NADH [cytosol] + 5 H+ [cytosol] + Ubiquinone-8 [cytosol] | several | 1.6.5.3 | - | -
rxn05255_c0: folate transport via proton simport | H+ [extracellular space] + Folate [extracellular space] -> H+ [cytosol] + Folate [cytosol] | several | - | - | -

Genes: bin35.fa_assembly.RAST.CDS.875, bin35.fa_assembly.RAST.CDS.875_mRNA, bin35.fa_assembly.RAST.CDS.1567_mRNA, bin35.fa_assembly.RAST.CDS.1566, bin35.fa_assembly.RAST.CDS.1567, bin35.fa_assembly.RAST.CDS.1566_mRNA, bin35.fa_assembly.RAST.CDS.2214, bin35.fa_assembly.RAST.CDS.2154, bin35.fa_assembly.RAST.CDS.1606, bin35.fa_assembly.RAST.CDS.2153, bin35.fa_assembly.RAST.CDS.143, bin35.fa_assembly.RAST.CDS.1521, bin35.fa_assembly.RAST.CDS.2078_mRNA, bin35.fa_assembly.RAST.CDS.2078, bin35.fa_assembly.RAST.CDS.1940_mRNA, bin35.fa_assembly.RAST.CDS.1940, bin35.fa_assembly.RAST.CDS.2713_mRNA, bin35.fa_assembly.RAST.CDS.2713, bin35.fa_assembly.RAST.CDS.2463, bin35.fa_assembly.RAST.CDS.2463_mRNA, bin35.fa_assembly.RAST.CDS.282_mRNA, bin35.fa_assembly.RAST.CDS.282, bin35.fa_assembly.RAST.CDS.2151, bin35.fa_assembly.RAST.CDS.2151_mRNA, bin35.fa_assembly.RAST.CDS.2152_mRNA, bin35.fa_assembly.RAST.CDS.2152, bin35.fa_assembly.RAST.CDS.1624, bin35.fa_assembly.RAST.CDS.1623_mRNA, bin35.fa_assembly.RAST.CDS.1622_mRNA, bin35.fa_assembly.RAST.CDS.1622, bin35.fa_assembly.RAST.CDS.1621_mRNA, bin35.fa_assembly.RAST.CDS.1623, bin35.fa_assembly.RAST.CDS.1624_mRNA, bin35.fa_assembly.RAST.CDS.1621, bin35.fa_assembly.RAST.CDS.771_mRNA, bin35.fa_assembly.RAST.CDS.1907, bin35.fa_assembly.RAST.CDS.2474_mRNA, bin35.fa_assembly.RAST.CDS.65_mRNA, bin35.fa_assembly.RAST.CDS.771, bin35.fa_assembly.RAST.CDS.65, bin35.fa_assembly.RAST.CDS.1907_mRNA, bin35.fa_assembly.RAST.CDS.2474, bin35.fa_assembly.RAST.CDS.2663, bin35.fa_assembly.RAST.CDS.1748_mRNA, bin35.fa_assembly.RAST.CDS.1746_mRNA, bin35.fa_assembly.RAST.CDS.660, bin35.fa_assembly.RAST.CDS.659, bin35.fa_assembly.RAST.CDS.2663_mRNA, bin35.fa_assembly.RAST.CDS.660_mRNA, bin35.fa_assembly.RAST.CDS.659_mRNA, bin35.fa_assembly.RAST.CDS.1747, bin35.fa_assembly.RAST.CDS.1748, bin35.fa_assembly.RAST.CDS.1745_mRNA, bin35.fa_assembly.RAST.CDS.1747_mRNA, bin35.fa_assembly.RAST.CDS.1746, bin35.fa_assembly.RAST.CDS.1745, bin35.fa_assembly.RAST.CDS.2169, bin35.fa_assembly.RAST.CDS.1965, bin35.fa_assembly.RAST.CDS.2169_mRNA, bin35.fa_assembly.RAST.CDS.1965_mRNA, bin35.fa_assembly.RAST.CDS.2223, bin35.fa_assembly.RAST.CDS.2224_mRNA, bin35.fa_assembly.RAST.CDS.2223_mRNA, bin35.fa_assembly.RAST.CDS.2224, bin35.fa_assembly.RAST.CDS.2576, bin35.fa_assembly.RAST.CDS.2665_mRNA, bin35.fa_assembly.RAST.CDS.2665, bin35.fa_assembly.RAST.CDS.2576_mRNA, bin35.fa_assembly.RAST.CDS.2351, bin35.fa_assembly.RAST.CDS.450_mRNA, bin35.fa_assembly.RAST.CDS.450, bin35.fa_assembly.RAST.CDS.2351_mRNA, bin35.fa_assembly.RAST.CDS.2215, bin35.fa_assembly.RAST.CDS.2215_mRNA, bin35.fa_assembly.RAST.CDS.206, bin35.fa_assembly.RAST.CDS.206_mRNA, bin35.fa_assembly.RAST.CDS.2764, bin35.fa_assembly.RAST.CDS.2764_mRNA, bin35.fa_assembly.RAST.CDS.529, bin35.fa_assembly.RAST.CDS.529_mRNA, bin35.fa_assembly.RAST.CDS.1439, bin35.fa_assembly.RAST.CDS.2236_mRNA, bin35.fa_assembly.RAST.CDS.1439_mRNA, bin35.fa_assembly.RAST.CDS.307, bin35.fa_assembly.RAST.CDS.2236, bin35.fa_assembly.RAST.CDS.307_mRNA